AGORA2 Escherichia coli KTE47: Starch and sucrose metabolism
Organism: Escherichia coli KTE47
27 reactions and 30 genes.

1. 1,4-beta-D-Glucan glucohydrolase, EC 3.2.1.21
   cellobiose + H2O => 2 D-glucose  (cytosol)
   Genes: WP_000871488.1

2. beta-glucosidase (methyl-alpha-D-glucoside), EC 3.2.1.21
   H2O + alpha-Methyl-D-glucoside <=> D-glucose + methanol  (cytosol)
   Genes: WP_000871488.1

3. beta-glucosidase, EC 3.2.1.21
   H2O + beta-Methylglucoside <=> D-glucose + methanol  (cytosol)
   Genes: WP_000871488.1

4. Maltose phosphorylase, EC 2.4.1.8
   Maltose + phosphate <=> beta D-Glucose 1-phosphate + D-glucose  (cytosol)
   Genes: A1S3_RS13955 and A1S3_RS13955

5. alpha,alpha-Trehalose:orthophosphate beta-D-glucosyltransferase, EC 2.4.1.64
   phosphate + Trehalose <=> beta D-Glucose 1-phosphate + D-glucose  (cytosol)
   Genes: A1S3_RS13955 and A1S3_RS13955

6. Sucrose:sucrose 1F-beta-D-fructosyltransferase
   2 Sucrose <=> 1F-beta-D-Fructosylsucrose + D-glucose  (cytosol)
   Genes: WP_001552698.1 or A1S3_RS16220

7. beta-glucoside kinase, cellobiose kinase
   ATP + cellobiose => 6-Phospho-beta-D-glucosyl-(1,4)-D-glucose + ADP + H+  (cytosol)
   Genes: WP_001116601.1 or A1S3_RS15200

8. glycogen synthase (ADPGlc), EC 2.4.1.21
   ADP alpha-D-glucoside(2-) => ADP + Glycogen + H+  (cytosol)
   Genes: A1S3_RS03575

9. glycogen phosphorylase
   Glycogen + phosphate => D-Glucose 1-phosphate  (cytosol)
   Genes: (WP_001553539.1 or A1S3_RS03675) or (A1S3_RS03580 or WP_000993450.1)

10. 3 phospho D glyceroyl phosphate alpha D glucose 1 phosphate 6 phosphotransferase
   3-Phospho-D-glyceroyl phosphate + D-Glucose 1-phosphate => 3-Phospho-D-glycerate + Alpha-D-Glucose 1,6-bisphosphate  (cytosol)
   Genes: A1S3_RS00500

11. D Glucose 1 phosphate D glucose 1 phosphate 6 phosphotransferase irreversible
   2 D-Glucose 1-phosphate + H+ => Alpha-D-Glucose 1,6-bisphosphate + D-glucose  (cytosol)
   Genes: WP_001297976.1

12. Maltodextrin phosphorylase (maltopentaose), EC 2.4.1.1
   maltopentaose + phosphate <=> D-Glucose 1-phosphate + Maltotetraose  (cytosol)
   Genes: WP_001553539.1 or A1S3_RS03675

13. Maltodextrin phosphorylase (maltohexaose), EC 2.4.1.1
   Maltohexaose + phosphate <=> D-Glucose 1-phosphate + maltopentaose  (cytosol)
   Genes: A1S3_RS03675 or WP_001553539.1

14. Maltodextrin phosphorylase (maltoheptaose), EC 2.4.1.1
   maltoheptaose + phosphate <=> D-Glucose 1-phosphate + Maltohexaose  (cytosol)
   Genes: A1S3_RS03675 or WP_001553539.1

15. Amylomaltase (maltohexaose), EC 2.4.1.25
   Maltose + Maltohexaose => D-glucose + maltoheptaose  (cytosol)
   Genes: A1S3_RS03680

16. Amylomaltase (maltopentaose), EC 2.4.1.25
   Maltose + maltopentaose => D-glucose + Maltohexaose  (cytosol)
   Genes: A1S3_RS03680

17. Amylomaltase (maltotetraose), EC 2.4.1.25
   Maltose + Maltotetraose => D-glucose + maltopentaose  (cytosol)
   Genes: A1S3_RS03680

18. maltose-6-phosphate hydrolase, EC 3.2.1.122
   H2O + Maltose 6-phosphate => D-Glucose 6-phosphate + D-glucose  (cytosol)

19. alpha,alpha-trehalose-phosphate synthase (UDP-forming), EC 2.4.1.15
   D-Glucose 6-phosphate + UDPglucose => H+ + alpha,alpha-Trehalose 6-phosphate + UDP  (cytosol)
   Genes: A1S3_RS11495

20. trehalose-6-phosphate hydrolase, EC 3.2.1.93
   H2O + alpha,alpha-Trehalose 6-phosphate => D-Glucose 6-phosphate + D-glucose  (cytosol)
   Genes: A1S3_RS21895

21. trehalose-phosphatase, EC 3.1.3.12
   H2O + alpha,alpha-Trehalose 6-phosphate => phosphate + Trehalose  (cytosol)
   Genes: A1S3_RS11490

22. maltose trehalose isomerase, EC 5.4.99.16
   Trehalose <=> Maltose  (cytosol)
   Genes: A1S3_RS06360

23. Amylomaltase (maltotriose), EC 2.4.1.25
   Maltose + maltotriose => D-glucose + Maltotetraose  (cytosol)
   Genes: A1S3_RS03680

24. Alpha-Glucosidase, EC 3.2.1.20
   H2O + Maltose => 2 D-glucose  (cytosol)
   Genes: (WP_000380855.1 or WP_001553458.1) or A1S3_RS18765

25. maltose O-acetyltransferase, EC 2.3.1.79
   Acetyl-CoA + Maltose <=> Acetyl-maltose + CoA  (cytosol)
   Genes: A1S3_RS18495 or WP_000102539.1

26. Alpha, Alpha-Trehalase, EC 3.2.1.28
   H2O + Trehalose => 2 D-glucose  (cytosol)
   Genes: (WP_000841746.1 or WP_000934214.1 or A1S3_RS14535) or A1S3_RS03125 or (WP_000945903.1 or A1S3_RS13100)

27. UDPglucose Pyrophosphohydrolase, EC 3.6.1.45, 3.6.1.8, 3.6.1.9
   H2O + UDPglucose => D-Glucose 1-phosphate + 2 H+ + UMP  (cytosol)
   Genes: A1S3_RS18390